Transport reactions in Homo sapiens (part 19 of 23)
Subsystem of Generic genome-scale metabolic model of Homo sapiens (QuantitativeBiology/ai-hackathon-humangem), a genome-scale metabolic model of Homo sapiens. It holds 4018 reactions and 538 genes.

reaction | equation | compartment | EC | gene rule | PMID
MAR11226: Transport of 2-Palmitoylglycerophosphocholine | 2-Palmitoylglycerophosphocholine [extracellular] <=> 2-Palmitoylglycerophosphocholine [cytosol] | several | - | - | -
MAR11227: transport of 1-Gamma-Linolenoyl-Cholesterol (cytosol to extracellular) | 1-Gamma-Linolenoyl-Cholesterol, Cholesterol-Ester (18:3, Delta 6, 9, 12) [extracellular] <=> 1-Gamma-Linolenoyl-Cholesterol, Cholesterol-Ester (18:3, Delta 6, 9, 12) [cytosol] | several | - | - | -
MAR11282: transport of 1-Gamma-Linolenoyl-Cholesterol (cytosol to lysosome) | 1-Gamma-Linolenoyl-Cholesterol, Cholesterol-Ester (18:3, Delta 6, 9, 12) [cytosol] <=> 1-Gamma-Linolenoyl-Cholesterol, Cholesterol-Ester (18:3, Delta 6, 9, 12) [lysosome] | several | - | - | -
MAR11228: transport of 1-Linoleoyl-Cholesterol (cytosol to extracellular) | 1-Linoleoyl-Cholesterol, Cholesterol-Ester (18:2, Delta 9, 12) [extracellular] <=> 1-Linoleoyl-Cholesterol, Cholesterol-Ester (18:2, Delta 9, 12) [cytosol] | several | - | - | -
MAR11283: transport of 1-Linoleoyl-Cholesterol (cytosol to lysosome) | 1-Linoleoyl-Cholesterol, Cholesterol-Ester (18:2, Delta 9, 12) [cytosol] <=> 1-Linoleoyl-Cholesterol, Cholesterol-Ester (18:2, Delta 9, 12) [lysosome] | several | - | - | -
MAR11229: Transport of 1-Vaccenoyl-Cholesterol, Cholesterol-Ester (18:1, Delta 11) | 1-Vaccenoyl-Cholesterol, Cholesterol-Ester (18:1, Delta 11) [extracellular] <=> 1-Vaccenoyl-Cholesterol, Cholesterol-Ester (18:1, Delta 11) [cytosol] | several | - | - | -
MAR11284: transport of 1-Vaccenoyl-Cholesterol (cytosol to lysosome) | 1-Vaccenoyl-Cholesterol, Cholesterol-Ester (18:1, Delta 11) [cytosol] <=> 1-Vaccenoyl-Cholesterol, Cholesterol-Ester (18:1, Delta 11) [lysosome] | several | - | - | -
MAR11230: transport of 1-Timnodnoyl-Cholesterol (cytosol to extracellular) | cholesteryl (5Z,8Z,11Z,14Z,17Z)-eicosapentaenoate [extracellular] <=> cholesteryl (5Z,8Z,11Z,14Z,17Z)-eicosapentaenoate [cytosol] | several | - | - | -
MAR11285: transport of 1-Timnodnoyl-Cholesterol (cytosol to lysosome) | cholesteryl (5Z,8Z,11Z,14Z,17Z)-eicosapentaenoate [cytosol] <=> cholesteryl (5Z,8Z,11Z,14Z,17Z)-eicosapentaenoate [lysosome] | several | - | - | -
MAR11231: transport of Cholesteryl Arachidonate (cytosol to extracellular) | Cholesteryl Arachidonate, Cholesterol-Ester (20:4, Delta 5,8,11,14) [extracellular] <=> Cholesteryl Arachidonate, Cholesterol-Ester (20:4, Delta 5,8,11,14) [cytosol] | several | - | - | -
MAR11286: transport of Cholesteryl Arachidonate (cytosol to lysosome) | Cholesteryl Arachidonate, Cholesterol-Ester (20:4, Delta 5,8,11,14) [cytosol] <=> Cholesteryl Arachidonate, Cholesterol-Ester (20:4, Delta 5,8,11,14) [lysosome] | several | - | - | -
MAR11232: transport of Cholesteryl Docosahexanoate (cytosol to extracellular) | Cholesteryl Docosahexanoate, Cholesterol-Ester (22:6, Delta 4,7,10,13,16,19) [extracellular] <=> Cholesteryl Docosahexanoate, Cholesterol-Ester (22:6, Delta 4,7,10,13,16,19) [cytosol] | several | - | - | -
MAR11287: transport of Cholesteryl Docosahexanoate (cytosol to lysosome) | Cholesteryl Docosahexanoate, Cholesterol-Ester (22:6, Delta 4,7,10,13,16,19) [cytosol] <=> Cholesteryl Docosahexanoate, Cholesterol-Ester (22:6, Delta 4,7,10,13,16,19) [lysosome] | several | - | - | -
MAR11233: transport of 1-Docosatetraenoyglycerophosphoethanolam... (cytosol to extracellular) | 1-Docosatetraenoyglycerophosphoethanolamine (22:4, Delta 7, 10, 13, 16) [extracellular] <=> 1-Docosatetraenoyglycerophosphoethanolamine (22:4, Delta 7, 10, 13, 16) [cytosol] | several | - | - | -
MAR11234: Transport of Lysopc A C26:1 (Delta 5) | Lysopc A C26:1 (Delta 5) [extracellular] <=> Lysopc A C26:1 (Delta 5) [cytosol] | several | - | - | -
MAR11235: Transport of Lysopc A C28:1 (Delta 5) | Lysopc A C28:1 (Delta 5) [extracellular] <=> Lysopc A C28:1 (Delta 5) [cytosol] | several | - | - | -
MAR11236: Transport of Lysopc A C28:0 | Lysopc A C28:0 [extracellular] <=> Lysopc A C28:0 [cytosol] | several | - | - | -
MAR11237: Transport of 3-Hydroxy Butyryl Carnitine | 3-Hydroxy Butyryl Carnitine [extracellular] <=> 3-Hydroxy Butyryl Carnitine [cytosol] | several | - | - | 11489939, 17347912, 20157782
MAR11238: Transport of 3-Hydroxydodecanoylcarnitine | 3-Hydroxydodecanoylcarnitine [extracellular] <=> 3-Hydroxydodecanoylcarnitine [cytosol] | several | - | - | 15535801
MAR11239: Transport of 3-Hydroxydecanoylcarnitine | 3-Hydroxydecanoylcarnitine [extracellular] <=> 3-Hydroxydecanoylcarnitine [cytosol] | several | - | - | 19720082
MAR11240: Transport of 3-Hydroxyhexadecenoylcarnitine | 3-Hydroxyhexadecenoylcarnitine [extracellular] <=> 3-Hydroxyhexadecenoylcarnitine [cytosol] | several | - | - | 19720082
MAR11241: Transport of 3-Hydroxyhexadecanoylcarnitine | 3-Hydroxyhexadecanoylcarnitine [extracellular] <=> 3-Hydroxyhexadecanoylcarnitine [cytosol] | several | - | - | 19720082
MAR11242: Transport of 3-Hydroxy-Isovaleryl Carnitine | 3-Hydroxy-Isovaleryl Carnitine [extracellular] <=> 3-Hydroxy-Isovaleryl Carnitine [cytosol] | several | - | - | 19720082
MAR11243: Transport of 3-Hydroxyoctadecadienoylcarnitine | 3-Hydroxyoctadecadienoylcarnitine [extracellular] <=> 3-Hydroxyoctadecadienoylcarnitine [cytosol] | several | - | - | -
MAR11244: Transport of 3-Hydroxyoctadecanoyl Carnitine | 3-Hydroxyoctadecanoyl Carnitine [extracellular] <=> 3-Hydroxyoctadecanoyl Carnitine [cytosol] | several | - | - | 19720082
MAR11245: Transport of 3-Hydroxy-Octadecenoyl Carnitine | 3-Hydroxy-Octadecenoyl Carnitine [extracellular] <=> 3-Hydroxy-Octadecenoyl Carnitine [cytosol] | several | - | - | 19720082
MAR11246: Transport of 3-Hydroxy-Tetradecanoyl Carnitine | 3-Hydroxy-Tetradecanoyl Carnitine [extracellular] <=> 3-Hydroxy-Tetradecanoyl Carnitine [cytosol] | several | - | - | 20583174
MAR11247: Transport of 3-Hydroxy Tetradecenoyl-7-Carnitine | 3-Hydroxy Tetradecenoyl-7-Carnitine [extracellular] <=> 3-Hydroxy Tetradecenoyl-7-Carnitine [cytosol] | several | - | - | 21281499
MAR11248: Transport of 3-Hydroxy Trans7, 10-Hexadecadienoyl Carnitine | 3-Hydroxy Trans7,10-Hexadecadienoyl Carnitine [extracellular] <=> 3-Hydroxy Trans7,10-Hexadecadienoyl Carnitine [cytosol] | several | - | - | 21281499
MAR11249: Transport of 3-Hydroxy Trans5, 8Tetradecadienoyl Carnitine | 3-Hydroxy Trans5,8Tetradecadienoyl Carnitine [extracellular] <=> 3-Hydroxy Trans5,8Tetradecadienoyl Carnitine [cytosol] | several | - | - | 21281499
MAR11251: Transport of Decenoyl Carnitine | Decenoyl Carnitine [extracellular] <=> Decenoyl Carnitine [cytosol] | several | - | - | 19720082
MAR11252: Transport of Decanoyl Carnitine | Decanoyl Carnitine [extracellular] <=> Decanoyl Carnitine [cytosol] | several | - | - | 19720082
MAR11253: Transport of Sebacoyl Carnitine | Sebacoyl Carnitine [extracellular] <=> Sebacoyl Carnitine [cytosol] | several | - | - | 3119938, 6959231
MAR11254: Transport of Dodecanedioyl Carnitine | Dodecanedioyl Carnitine [extracellular] <=> Dodecanedioyl Carnitine [cytosol] | several | - | - | 16146704
MAR11255: Transport of hexadecanedioic acid mono-L-carnitine ester | hexadecanedioic acid mono-L-carnitine ester [extracellular] <=> hexadecanedioic acid mono-L-carnitine ester [cytosol] | several | - | - | 2064600
MAR11256: Transport of Malonyl Carnitine | malonyl-carnitine [extracellular] <=> malonyl-carnitine [cytosol] | several | - | - | 19720082
MAR11258: Transport of Succinyl Carnitine | Succinyl Carnitine [extracellular] <=> Succinyl Carnitine [cytosol] | several | - | - | 9266369
MAR11259: Transport of Tiglyl Carnitine | Tiglyl Carnitine [extracellular] <=> Tiglyl Carnitine [cytosol] | several | - | - | 20157782
MAR11260: Transport of Glutaryl Carnitine | Glutaryl Carnitine [extracellular] <=> Glutaryl Carnitine [cytosol] | several | - | - | 19720082
MAR11262: Transport of Adipoyl Carnitine | Adipoyl Carnitine [extracellular] <=> Adipoyl Carnitine [cytosol] | several | - | - | 19720082
MAR11263: Transport of Octenoyl Carnitine | Octenoyl Carnitine [extracellular] <=> Octenoyl Carnitine [cytosol] | several | - | - | 12828998
MAR11264: Transport of Octanoyl Carnitine | L-octanoylcarnitine [extracellular] <=> L-octanoylcarnitine [cytosol] | several | - | - | 19720082
MAR11265: Transport of Suberyl Carnitine | Suberyl Carnitine [extracellular] <=> Suberyl Carnitine [cytosol] | several | - | - | 6959231
MAR11266: Transport of Lauroyl Carnitine | dodecanoylcarnitine [extracellular] <=> dodecanoylcarnitine [cytosol] | several | - | - | 12828998, 20026021, 21463612, 9498103
MAR11267: Transport of Dodecenoyl Carnitine | Dodecenoyl Carnitine [extracellular] <=> Dodecenoyl Carnitine [cytosol] | several | - | - | 20026021
MAR11268: Transport of Decadienoyl Carnitine | Decadienoyl Carnitine [extracellular] <=> Decadienoyl Carnitine [cytosol] | several | - | - | 21215187
MAR11271: Transport of Isovaleryl Carnitine | Isovaleryl Carnitine [extracellular] <=> Isovaleryl Carnitine [cytosol] | several | - | - | 19720082
MAR11278: Transport of Tetradecadienoyl Carnitine | Tetradecadienoyl Carnitine [extracellular] <=> Tetradecadienoyl Carnitine [cytosol] | several | - | - | 19720082
MAR11279: Transport of Tetradecenoyl Carnitine | Tetradecenoyl Carnitine [extracellular] <=> Tetradecenoyl Carnitine [cytosol] | several | - | - | 19720082
MAR11288: Intracellular Transport for Benzoyl-Glycine | hippurate [mitochondria] <=> hippurate [cytosol] | several | - | - | -
MAR09930: Transport of Hippurate (Benzoylglycine), Extracellular | hippurate [cytosol] <=> hippurate [extracellular] | several | - | - | -
MAR11289: Transport of Phenylacetylglycine, Mitochondrial | phenylacetylglycine [mitochondria] <=> phenylacetylglycine [cytosol] | several | - | - | -
MAR08798: Transport of phenylacetylglycine | phenylacetylglycine [cytosol] <=> phenylacetylglycine [extracellular] | several | - | - | 19072164
MAR11300: Transport of Homocystine | L-Homocystine [cytosol] <=> L-Homocystine [extracellular] | several | - | - | -
MAR11302: Transport of Phosphatidate, Mitochondrial | phosphatidate-LD-TAG pool [cytosol] <=> phosphatidate-LD-TAG pool [mitochondria] | several | 3.2.1.18 | - | 22041191
MAR11306: 3-Methoxytyramine Secretion via Secretory Vesicle (ATP Driven) | 3 3-methoxytyramine [cytosol] + 2 ATP [cytosol] + 2 H2O [cytosol] => 3 3-methoxytyramine [extracellular] + 2 ADP [cytosol] + 2 H+ [cytosol] + 2 Pi [cytosol] | several | - | - | 21749716
MAR11313: Homocysteine Transport, Extracellular | homocysteine [extracellular] <=> homocysteine [cytosol] | several | - | - | 21749716
MAR11318: Proton Diffusion | H+ [extracellular] <=> H+ [cytosol] | several | - | - | 21749716
MAR11324: Core4 (Mucin O-Glycan) Export | core 4 [Golgi apparatus] => core 4 [extracellular] | several | - | - | 25901891
MAR11325: Core5 (Mucin O-Glycan) Export | core 5 [Golgi apparatus] => core 5 [extracellular] | several | - | - | 25901891
MAR11326: Core7 (Mucin O-Glycan) Export | core 7 [Golgi apparatus] => core 7 [extracellular] | several | - | - | 25901891
MAR11327: Core8 (Mucin O-Glycan) Export | core 8 [Golgi apparatus] => core 8 [extracellular] | several | - | - | 25901891
MAR11328: Dst_Antigen (Mucin O-Glycan) Export | disialyl-T antigen [Golgi apparatus] => disialyl-T antigen [extracellular] | several | - | - | 25901891
MAR11329: Galactosamine Import | D-Galactosamine [extracellular] <=> D-Galactosamine [cytosol] | several | - | - | 25901891
MAR11330: Menaquinone Secretion/ Uptake (Menaquinone 10) | Menaquinone-10 [cytosol] <=> Menaquinone-10 [extracellular] | several | - | - | 25901891
MAR11331: Menaquinone Secretion/ Uptake (Menaquinone 11) | Menaquinone-11 [cytosol] <=> Menaquinone-11 [extracellular] | several | - | - | 25901891
MAR11332: Menaquinone Secretion/ Uptake (Menaquinone 7) | Menaquinone-7 [cytosol] <=> Menaquinone-7 [extracellular] | several | - | - | 25901891
MAR11333: Menaquinone Secretion/ Uptake (Menaquinone 9) | Menaquinone-9 [cytosol] <=> Menaquinone-9 [extracellular] | several | - | - | 25901891
MAR11334: De-Fuc Form of Pa6 (W/O Peptide Linkage) Transport, Lysosome to Extracellular | de-Fuc form of PA6 (wo peptide linkage) [extracellular] <=> de-Fuc form of PA6 (wo peptide linkage) [cytosol] | several | - | - | 25901891
MAR11335: Stn_Antigen (Mucin O-Glycan) Export | sialyl-Tn antigen [Golgi apparatus] => sialyl-Tn antigen [extracellular] | several | - | - | 25901891
MAR11346: Lipoamide Transport | lipoamide [extracellular] <=> lipoamide [cytosol] | several | 3.1.1.23 | - | 17536819
MAR11361: Transport of Lipoamide, Mitochondrial | lipoamide [cytosol] <=> lipoamide [mitochondria] | several | - | - | -
MAR11354: Transport of F1Alpha, Lysosomal | F1alpha [extracellular] <=> F1alpha [lysosome] | several | 6.2.1.2 | - | -
MAR08259: transport of F1alpha (Golgi apparatus to lysosome) | F1alpha [Golgi apparatus] <=> F1alpha [lysosome] | several | - | - | -
MAR11355: Transport of F1Alpha, Golgi Apparatus | F1alpha [extracellular] <=> F1alpha [Golgi apparatus] | several | - | - | -
MAR11356: Transport of gncore 1, Golgi Apparatus | glcnac-alpha-1,4-core 1 [Golgi apparatus] <=> glcnac-alpha-1,4-core 1 [cytosol] | several | - | - | -
MAR11298: Extracellular Transport of gncore 1 | glcnac-alpha-1,4-core 1 [cytosol] <=> glcnac-alpha-1,4-core 1 [extracellular] | several | - | - | -
MAR11357: Transport of 3-(4-Hydroxyphenyl)Lactate, Mitochondrial | 4-hydroxyphenyllactate [cytosol] + H+ [cytosol] <=> 4-hydroxyphenyllactate [mitochondria] + H+ [mitochondria] | several | - | - | -
MAR11358: Transport of 3-Hydroxy-Isobutyrate, Mitochondrial | 3-hydroxyisobutyrate [mitochondria] => 3-hydroxyisobutyrate [cytosol] | several | - | - | -
MAR09969: Transport of 3-Hydroxy-2-Methylpropanoate, Diffusion | 3-hydroxyisobutyrate [cytosol] <=> 3-hydroxyisobutyrate [extracellular] | several | 3.1.1.4 | - | -
MAR11359: Transport of 3-Hydroxypropionate, Mitochondrial | hydracrylate [cytosol] <=> hydracrylate [mitochondria] | several | - | - | -
MAR11360: Transport of N-Acetyl-L-Glutamate, Mitochondrial | N-acetyl-L-glutamate [cytosol] <=> N-acetyl-L-glutamate [mitochondria] | several | 6.2.1.2 | - | -
MAR11363: Transport of Phosphatidyl Glycerol Phosphate, Mitochondrial | PGP-CL pool [mitochondria] <=> PGP-CL pool [cytosol] | several | 6.2.1.2 | - | -
MAR11364: Transport of O-Methylhippurate, Extracellular | O-methylhippurate [cytosol] <=> O-methylhippurate [extracellular] | several | - | - | 4436409
MAR11370: Transport of 5Alpha-Cholest-7-En-3Beta-Ol, Endoplasmatic Reticulum | lathosterol [cytosol] <=> lathosterol [endoplasmic reticulum] | several | - | - | -
MAR11371: Transport of Phosphatidylglycerol, Endoplasmatic Reticulum | PG-CL pool [mitochondria] <=> PG-CL pool [cytosol] | several | - | - | -
MAR01607: Phosphatidylglycerol Transport | PG-CL pool [extracellular] <=> PG-CL pool [cytosol] | several | 3.1.3.18 | - | 2164460, 6290284
MAR09897: Phosphatidylglycerol Transport by ABCa3 | ATP [cytosol] + H2O [cytosol] + PG-CL pool [cytosol] => ADP [cytosol] + H+ [cytosol] + PG-CL pool [extracellular] + Pi [cytosol] | several | - | ABCA3 | -
MAR11372: Transport of Phosphorylase-Limit Dextrin | glycogenin G4G4 [cytosol] <=> glycogenin G4G4 [extracellular] | several | - | - | -
MAR11374: Transport of 3Alpha, 7Alpha-Dihydroxy-5Beta-Cholestanate, Active Transport | 3alpha,7alpha-dihydroxy-5beta-cholestanate [cytosol] + ATP [cytosol] + H2O [cytosol] => 3alpha,7alpha-dihydroxy-5beta-cholestanate [extracellular] + ADP [cytosol] + H+ [cytosol] + Pi [cytosol] | several | - | ABCB11 or ABCC3 or ABCC11 | 19498215
MAR11375: Transport of 3Alpha, 7Alpha-Dihydroxy-5Beta-Cholestanate, Sodium Symport | 3alpha,7alpha-dihydroxy-5beta-cholestanate [cytosol] + Na+ [cytosol] <=> 3alpha,7alpha-dihydroxy-5beta-cholestanate [extracellular] + Na+ [extracellular] | several | - | SLC10A1 | 19498215
MAR11377: transport of 3alpha,7alpha,12alpha-trihydroxy-5beta... (cytosol to extracellular) | 3alpha,7alpha,12alpha-trihydroxy-5beta-cholestanate [cytosol] + ATP [cytosol] + H2O [cytosol] => 3alpha,7alpha,12alpha-trihydroxy-5beta-cholestanate [extracellular] + ADP [cytosol] + H+ [cytosol] + Pi [cytosol] | several | - | ABCB11 or ABCC3 or ABCC11 | 19498215
MAR11378: transport of 3alpha,7alpha,12alpha-trihydroxy-5beta... (cytosol to extracellular) | 3alpha,7alpha,12alpha-trihydroxy-5beta-cholestanate [cytosol] + Na+ [cytosol] <=> 3alpha,7alpha,12alpha-trihydroxy-5beta-cholestanate [extracellular] + Na+ [extracellular] | several | - | SLC10A1 | 19498215
MAR11380: Transport of 5Beta-Cholestane-3Alpha, 7Alpha, 26-Triol, Active Transport | 5beta-cholestane-3alpha,7alpha,26-triol [cytosol] + ATP [cytosol] + H2O [cytosol] => 5beta-cholestane-3alpha,7alpha,26-triol [extracellular] + ADP [cytosol] + H+ [cytosol] + Pi [cytosol] | several | - | ABCB11 or ABCC3 or ABCC11 | 19498215
MAR11381: Transport of 5Beta-Cholestane-3Alpha, 7Alpha, 26-Triol, Sodium Symport | 5beta-cholestane-3alpha,7alpha,26-triol [cytosol] + Na+ [cytosol] <=> 5beta-cholestane-3alpha,7alpha,26-triol [extracellular] + Na+ [extracellular] | several | - | SLC10A1 | 19498215
MAR11388: Transport of 7-Ketolithocholate, Active Transport | ATP [cytosol] + H2O [cytosol] + 7-Ketolithocholate [cytosol] => ADP [cytosol] + H+ [cytosol] + Pi [cytosol] + 7-Ketolithocholate [extracellular] | several | - | ABCB11 or ABCC3 or ABCC11 | 19498215
MAR11389: Transport of 7-Ketolithocholate, Sodium Symport | Na+ [cytosol] + 7-Ketolithocholate [cytosol] <=> Na+ [extracellular] + 7-Ketolithocholate [extracellular] | several | - | SLC10A1 | 19498215
MAR11412: Transport of Glycylleucine by the Apical Pept1 Amino Acid Transporters | H+ [extracellular] + Glycylleucine [extracellular] => H+ [cytosol] + Glycylleucine [cytosol] | several | - | SLC15A1 | 7858848, 14965252, 14977407, 10330047
MAR11435: Menaquinone Secretion/ Uptake (Menaquinone 8) | Menaquinone-8 [cytosol] <=> Menaquinone-8 [extracellular] | several | - | - | 25901891
MAR11442: Transport of Phenylpyruvate via Proton Symport | H+ [extracellular] + phenylpyruvate [extracellular] <=> H+ [cytosol] + phenylpyruvate [cytosol] | several | - | SLC16A7 or SLC16A3 or SLC16A1 | 4418160
MAR11443: Transport of Phenylpyruvate via Proton Symport, Mitochondrial | H+ [mitochondria] + phenylpyruvate [mitochondria] <=> H+ [cytosol] + phenylpyruvate [cytosol] | several | - | MPC1 and MPC2 | 22883228, 25748677
MAR11444: Transport of 3-Methoxy-4-Hydroxymandelate, Mitochondrial | vanillylmandelate [mitochondria] => vanillylmandelate [cytosol] | several | - | - | 15317907
MAR11445: Transport 3-Methoxy-4-Hydroxymandelate, Extracellular | vanillylmandelate [cytosol] => vanillylmandelate [extracellular] | several | - | - | 15317907
MAR11447: Transport of Glyoxylate, Extracellular | glyoxalate [cytosol] => glyoxalate [extracellular] | several | - | - | 17055076, 23966945
MAR11449: 2-Methylbutyrylglycine Transport, Mitochondrial | 2-methylbutyrylglycine [mitochondria] => 2-methylbutyrylglycine [cytosol] | several | - | - | -
MAR11452: 3-Methyl-Crotonyl-Glycine Transport, Mitochondrial | 3-methylcrotonoylglycine [mitochondria] => 3-methylcrotonoylglycine [cytosol] | several | - | - | -
MAR11455: Isovalerylglycine Transport, Mitochondrial | isovalerylglycine [mitochondria] => isovalerylglycine [cytosol] | several | - | - | -
MAR11459: Transport of N-Acetyl-Tyrosine into Cytosol | N-Acetyl-Tyrosine [mitochondria] => N-Acetyl-Tyrosine [cytosol] | several | - | - | 7705801, 2507878, 11005799
MAR11460: Secretion of N-Acetyl-Tyrosine | N-Acetyl-Tyrosine [cytosol] => N-Acetyl-Tyrosine [extracellular] | several | - | - | 7705801, 2507878, 11005799
MAR11465: Transport of Succinylacetone | Succinylacetone [cytosol] => Succinylacetone [extracellular] | several | - | - | -
MAR11471: Transport of Acetyl-Vanilalanine | N-Acetylvanilalanine [mitochondria] => N-Acetylvanilalanine [cytosol] | several | - | - | -
MAR11472: Secretion of Acetyl-Vanilalanine | N-Acetylvanilalanine [cytosol] => N-Acetylvanilalanine [extracellular] | several | - | - | -
MAR11473: Secretion of Vanil-Lactate | Vanil-Lactate [cytosol] => Vanil-Lactate [extracellular] | several | - | - | -
MAR11477: Transport of 2-Hydroxy-3-Methyl-Valerate | 2-Hydroxy-3-Methyl-Valerate [cytosol] <=> 2-Hydroxy-3-Methyl-Valerate [extracellular] | several | - | - | -
MAR11480: Transport of 2-Hydroxy-Isovalerate | 2-Hydroxy-Isovalerate [cytosol] <=> 2-Hydroxy-Isovalerate [extracellular] | several | - | - | -
MAR11483: Transport of 2-Methyl-3-Hydroxy-Butyrate, Mitochondrial | 2-Methyl-3-Hydroxy-Butyrate [mitochondria] => 2-Methyl-3-Hydroxy-Butyrate [cytosol] | several | - | - | -
MAR11484: Transport of 2-Methyl-3-Hydroxy-Butyrate, Extracellular | 2-Methyl-3-Hydroxy-Butyrate [cytosol] => 2-Methyl-3-Hydroxy-Butyrate [extracellular] | several | - | - | -
MAR11488: Transport of 2-Methyl-3-Oxo-Valerate, Mitochondrial | 2-Methyl-3-Oxo-Valerate [mitochondria] => 2-Methyl-3-Oxo-Valerate [cytosol] | several | - | - | -
MAR11490: Transport of 2-Methyl-3-Hydroxy-Valerate | 2-Methyl-3-Hydroxy-Valerate [cytosol] => 2-Methyl-3-Hydroxy-Valerate [extracellular] | several | - | - | -
MAR11493: Transport of 3-Hydroxy-3-Methyl-Glutarate | 3-Hydroxy-3-Methyl-Glutarate [cytosol] => 3-Hydroxy-3-Methyl-Glutarate [extracellular] | several | - | - | -
MAR11496: Transport of 3-Methyl-Glutaconate, Mitochondrial | 3-Methyl-Glutaconate [mitochondria] => 3-Methyl-Glutaconate [cytosol] | several | - | - | -
MAR11497: Transport of 3-Methyl-Glutaconate, Extracellular | 3-Methyl-Glutaconate [cytosol] => 3-Methyl-Glutaconate [extracellular] | several | - | - | -
MAR11500: Transport of 3-Methyl-Glutarate | 3-Methyl-Glutarate [cytosol] => 3-Methyl-Glutarate [extracellular] | several | - | - | -
MAR11503: Transport of Propionyl-Glycine, Mitochondrial | Propionyl-Glycine [mitochondria] => Propionyl-Glycine [cytosol] | several | - | - | -
MAR11504: Transport of Propionyl-Glycine, Extracellular | Propionyl-Glycine [cytosol] => Propionyl-Glycine [extracellular] | several | - | - | -
MAR11507: Transport of Mevalonate-Lactone | Mevalonate-Lactone [cytosol] => Mevalonate-Lactone [extracellular] | several | - | - | 11522061
MAR11510: Transport of Tiglylglycine, Mitochondrial | Tiglyl Glycine [mitochondria] => Tiglyl Glycine [cytosol] | several | - | - | -
MAR11511: Transport of Tiglylglycine, Extracellular | Tiglyl Glycine [cytosol] => Tiglyl Glycine [extracellular] | several | - | - | -
MAR11516: Transport of 3-Hydroxy-Glutarate, Mitochondrial | 3-Hydroxy-Glutarate [mitochondria] => 3-Hydroxy-Glutarate [cytosol] | several | - | - | 16573641, 18348873, 16111821
MAR11517: Transport of 3-Hydroxy-Glutarate, Extracellular | 3-Hydroxy-Glutarate [cytosol] => 3-Hydroxy-Glutarate [extracellular] | several | - | - | 16573641, 18348873, 16111821
MAR11522: Transport of Glutaconate, Mitochondrial | Glutaconate [mitochondria] => Glutaconate [cytosol] | several | - | - | 15922108
MAR11523: Transport of Glutaconate, Extracellular | Glutaconate [cytosol] => Glutaconate [extracellular] | several | - | - | 15922108
MAR11526: Transport of 3-Hydroxy-Isovalerate, Mitochondrial | 3-hydroxyisovaleric acid [mitochondria] => 3-hydroxyisovaleric acid [cytosol] | several | - | - | 4684367, 7116632
MAR10161: Transport for Beta-Hydroxy-Beta-Methylbutyrate | 3-hydroxyisovaleric acid [cytosol] <=> 3-hydroxyisovaleric acid [extracellular] | several | - | - | -
MAR11531: Transport of 3-Hydroxy-Adipate, Peroxisomal | 3-Hydroxy-Adipate [peroxisome] => 3-Hydroxy-Adipate [cytosol] | several | - | PXMP2 | 2739576, 19352492
MAR11532: Transport of 3-Hydroxy-Adipate, Extracellular | 3-Hydroxy-Adipate [cytosol] => 3-Hydroxy-Adipate [extracellular] | several | - | - | 2739576
MAR11536: Transportof 3-hydroxy-sebacic acid, Peroxisomal | 3-hydroxy-sebacic acid [peroxisome] => 3-hydroxy-sebacic acid [cytosol] | several | - | PXMP2 | 8295400, 14708889, 1444166, 19352492
MAR11537: Transport of 3-hydroxy-sebacic acid, Extracellular | 3-hydroxy-sebacic acid [cytosol] => 3-hydroxy-sebacic acid [extracellular] | several | 2.3.1.1 | - | 8295400, 14708889, 1444166
MAR11541: Transport of 3-hydoxy-suberic acid, Peroxisomal | 3-hydoxy-suberic acid [peroxisome] => 3-hydoxy-suberic acid [cytosol] | several | - | PXMP2 | 2001377, 19352492
MAR11542: Transport of 3-hydoxy-suberic acid, Extracellular | 3-hydoxy-suberic acid [cytosol] => 3-hydoxy-suberic acid [extracellular] | several | - | - | 2001377
MAR11546: Transport of 5-Hydroxy-Hexanoate, Extracellular | 5-hydroxyhexanoic acid [cytosol] => 5-hydroxyhexanoic acid [extracellular] | several | 2.6.1.2 | - | 8371066
MAR11549: Transport of 7-Hydroxy-Octanoate, Extracellular | 7-Hydroxy-Octanoate [cytosol] => 7-Hydroxy-Octanoate [extracellular] | several | - | - | 8799296, 2094705
MAR11553: Transport of ethylmalonic acid | ethylmalonic acid [cytosol] => ethylmalonic acid [extracellular] | several | - | - | 500826, 8283379, 22133302, 8725270
MAR11556: Transport of Hexanoyl-Glycine | Hexanoyl-Glycine [cytosol] => Hexanoyl-Glycine [extracellular] | several | - | - | 500826, 8283379, 22133302, 8725270
MAR11560: Transport of Methyl-Succinate | Methyl-Succinate [cytosol] => Methyl-Succinate [extracellular] | several | - | - | 8799296, 2094705
MAR11563: Transport of Suberyl-Glycine | Suberyl-Glycine [cytosol] => Suberyl-Glycine [extracellular] | several | - | - | 2775902, 947635
MAR11566: Transport of 4-Hydroxy-Butyrate, Mitochondrial | 4-Hydroxy-Butyrate [mitochondria] => 4-Hydroxy-Butyrate [cytosol] | several | - | - | 9553943, 3126356
MAR11567: Transport of 4-Hydroxy-Butyrate, Extracellular | 4-Hydroxy-Butyrate [cytosol] => 4-Hydroxy-Butyrate [extracellular] | several | - | - | 9553943, 3126356
MAR11572: 1-Alkyl 2-Acylglycerol 3-Phosphocholine Transport | 1-alkyl-2-lysoglycerol-3-phosphocholine [cytosol] + ATP [cytosol] + H2O [cytosol] => 1-alkyl-2-lysoglycerol-3-phosphocholine [extracellular] + ADP [cytosol] + H+ [cytosol] + Pi [cytosol] | several | 7.6.2.2, 7.6.2.1 | ABCB4 or ATP8B1 or ATP8B2 or ABCA1 or ATP10A | 9070263, 11355874, 25947375
MAR11582: Transport of 1-Alkyl 2-Acteylglycerol 3-Phosphocholine | 2-acetyl-1-alkyl-sn-glycero-3-phosphocholine [cytosol] + ATP [cytosol] + H2O [cytosol] => 2-acetyl-1-alkyl-sn-glycero-3-phosphocholine [extracellular] + ADP [cytosol] + H+ [cytosol] + Pi [cytosol] | several | 7.6.2.2, 7.6.2.1 | ABCB4 or ATP8B1 or ATP8B2 or ABCA1 or ATP10A | 9070263, 11355874, 25947375
MAR11583: Transport of 1-Phosphatidyl-1D-Myo-Inositol | PI pool [cytosol] <=> PI pool [extracellular] | several | 7.6.2.2, 7.6.2.1 | - | 8145081, 10856719
MAR11584: Transport of 1-Palmitoylglycerophosphoinositol | 1-Palmitoylglycerophosphoinositol [cytosol] <=> 1-Palmitoylglycerophosphoinositol [extracellular] | several | - | - | 8145081, 10856719
MAR11585: Transport of 1-Arachidonoylglycerophosphoinositol | 1-Arachidonoylglycerophosphoinositol [cytosol] <=> 1-Arachidonoylglycerophosphoinositol [extracellular] | several | - | - | 8145081, 10856719
MAR11586: Transport of 1-Stearoylglycerophosphoinositol | 1-Stearoylglycerophosphoinositol [cytosol] <=> 1-Stearoylglycerophosphoinositol [extracellular] | several | - | - | 8145081, 10856719
MAR11629: Transport of Sphingomyeline | SM pool [cytosol] => SM pool [extracellular] | several | - | - | -
MAR11630: Transport of Sphingomyelin (D18:0/24:1) | Sm (D18:0/24:1), Sphingomyelin [cytosol] <=> Sm (D18:0/24:1), Sphingomyelin [extracellular] | several | 7.6.2.1 | - | 11581500, 10856719
MAR11631: Transport of Sphingomyelin (D18:1/14:0) | Sm (D18:1/14:0), Sphingomyelin [cytosol] <=> Sm (D18:1/14:0), Sphingomyelin [extracellular] | several | 7.6.2.1 | - | 11581500, 10856719
MAR11632: Transport of Sphingomyelin (D18:1/15:0) | Sm (D18:1/15:0), Sphingomyelin [cytosol] <=> Sm (D18:1/15:0), Sphingomyelin [extracellular] | several | 7.6.2.1 | - | 11581500, 10856719
MAR11633: Transport of Sphingomyelin (D18:1/16:0) | Sm (D18:1/16:0), Sphingomyelin [cytosol] <=> Sm (D18:1/16:0), Sphingomyelin [extracellular] | several | 7.6.2.1 | - | 11581500, 10856719
MAR11634: Transport of Sphingomyelin (D18:1/16:1) | Sm (D18:1/16:1), Sphingomyelin [cytosol] <=> Sm (D18:1/16:1), Sphingomyelin [extracellular] | several | 7.6.2.1 | - | 11581500, 10856719
MAR11635: Transport of Sphingomyelin (D18:1/17:0) | Sm (D18:1/17:0), Sphingomyelin [cytosol] <=> Sm (D18:1/17:0), Sphingomyelin [extracellular] | several | 2.3.1.13, 7.6.2.1 | - | 11581500, 10856719
MAR11636: Transport of Sphingomyelin (D18:1/18:0) | Sm (D18:1/18:0), Sphingomyelin [cytosol] <=> Sm (D18:1/18:0), Sphingomyelin [extracellular] | several | - | - | 11581500, 10856719
MAR11637: Transport of Sphingomyelin (D18:1/18:1) | Sm (D18:1/18:1), Sphingomyelin [cytosol] <=> Sm (D18:1/18:1), Sphingomyelin [extracellular] | several | - | - | 11581500, 10856719
MAR11638: Transport of Sphingomyelin (D18:1/20:0) | Sm (D18:1/20:0), Sphingomyelin [cytosol] <=> Sm (D18:1/20:0), Sphingomyelin [extracellular] | several | - | - | 11581500, 10856719
MAR11639: Transport of Sphingomyelin (D18:1/20:1) | Sm (D18:1/20:1), Sphingomyelin [cytosol] <=> Sm (D18:1/20:1), Sphingomyelin [extracellular] | several | - | - | 11581500, 10856719
MAR11640: Transport of Sphingomyelin (D18:1/21:0) | Sm (D18:1/21:0), Sphingomyelin [cytosol] <=> Sm (D18:1/21:0), Sphingomyelin [extracellular] | several | - | - | 11581500, 10856719
MAR11641: Transport of Sphingomyelin (D18:1/22:0) | Sm (D18:1/22:0), Sphingomyelin [cytosol] <=> Sm (D18:1/22:0), Sphingomyelin [extracellular] | several | - | - | 11581500, 10856719
MAR11642: Transport of Sphingomyelin (D18:1/22:1) | Sm (D18:1/22:1), Sphingomyelin [cytosol] <=> Sm (D18:1/22:1), Sphingomyelin [extracellular] | several | 2.3.1.13 | - | 11581500, 10856719
MAR11643: Transport of Sphingomyelin (D18:1/23:0) | Sm (D18:1/23:0), Sphingomyelin [cytosol] <=> Sm (D18:1/23:0), Sphingomyelin [extracellular] | several | - | - | 11581500, 10856719
MAR11644: Transport of Sphingomyelin (D18:0/24:0) | Sm (D18:0/24:0), Sphingomyelin [cytosol] <=> Sm (D18:0/24:0), Sphingomyelin [extracellular] | several | - | - | 11581500, 10856719
MAR11645: Transport of Sphingomyelin (D18:0/25:0) | Sm (D18:0/25:0), Sphingomyelin [cytosol] <=> Sm (D18:0/25:0), Sphingomyelin [extracellular] | several | - | - | 11581500, 10856719
MAR11648: Extracellular Transport of Digalactosylceramidesulfate, Active Transport | ATP [cytosol] + digalactosylceramidesulfate [cytosol] + H2O [cytosol] => ADP [cytosol] + digalactosylceramidesulfate [extracellular] + H+ [cytosol] + Pi [cytosol] | several | 7.6.2.2 | ABCB1 or ABCC1 | -
MAR11695: Extracellular Transport of Sphingomyeline, Active Transport | ATP [cytosol] + H2O [cytosol] + SM pool [cytosol] => ADP [cytosol] + H+ [cytosol] + Pi [cytosol] + SM pool [extracellular] | several | 7.6.2.2 | ABCB1 or ABCC1 | -
MAR11696: Transport of Sphingomyelin (D18:0/24:1), Active Transport | ATP [cytosol] + H2O [cytosol] + Sm (D18:0/24:1), Sphingomyelin [cytosol] => ADP [cytosol] + H+ [cytosol] + Pi [cytosol] + Sm (D18:0/24:1), Sphingomyelin [extracellular] | several | 7.6.2.2 | ABCB1 or ABCC1 | -
MAR11698: Transport of Sphingomyelin (D18:1/14:0), Active Transport | ATP [cytosol] + H2O [cytosol] + Sm (D18:1/14:0), Sphingomyelin [cytosol] => ADP [cytosol] + H+ [cytosol] + Pi [cytosol] + Sm (D18:1/14:0), Sphingomyelin [extracellular] | several | 7.6.2.2 | ABCB1 or ABCC1 | -
MAR11700: Transport of Sphingomyelin (D18:1/15:0), Active Transport | ATP [cytosol] + H2O [cytosol] + Sm (D18:1/15:0), Sphingomyelin [cytosol] => ADP [cytosol] + H+ [cytosol] + Pi [cytosol] + Sm (D18:1/15:0), Sphingomyelin [extracellular] | several | 7.6.2.2 | ABCB1 or ABCC1 | -
MAR11702: Transport of Sphingomyelin (D18:1/16:0), Active Transport | ATP [cytosol] + H2O [cytosol] + Sm (D18:1/16:0), Sphingomyelin [cytosol] => ADP [cytosol] + H+ [cytosol] + Pi [cytosol] + Sm (D18:1/16:0), Sphingomyelin [extracellular] | several | 7.6.2.2 | ABCB1 or ABCC1 | -
MAR11704: Transport of Sphingomyelin (D18:1/16:1), Active Transport | ATP [cytosol] + H2O [cytosol] + Sm (D18:1/16:1), Sphingomyelin [cytosol] => ADP [cytosol] + H+ [cytosol] + Pi [cytosol] + Sm (D18:1/16:1), Sphingomyelin [extracellular] | several | 7.6.2.2 | ABCB1 or ABCC1 | -
MAR11706: Transport of Sphingomyelin (D18:1/17:0), Active | ATP [cytosol] + H2O [cytosol] + Sm (D18:1/17:0), Sphingomyelin [cytosol] => ADP [cytosol] + H+ [cytosol] + Pi [cytosol] + Sm (D18:1/17:0), Sphingomyelin [extracellular] | several | 7.6.2.2 | ABCB1 or ABCC1 | -
MAR11708: Transport of Sphingomyelin (D18:1/18:0), Active | ATP [cytosol] + H2O [cytosol] + Sm (D18:1/18:0), Sphingomyelin [cytosol] => ADP [cytosol] + H+ [cytosol] + Pi [cytosol] + Sm (D18:1/18:0), Sphingomyelin [extracellular] | several | 7.6.2.2 | ABCB1 or ABCC1 | -
MAR11710: Transport of Sphingomyelin (D18:1/18:1), Active | ATP [cytosol] + H2O [cytosol] + Sm (D18:1/18:1), Sphingomyelin [cytosol] => ADP [cytosol] + H+ [cytosol] + Pi [cytosol] + Sm (D18:1/18:1), Sphingomyelin [extracellular] | several | 7.6.2.2 | ABCB1 or ABCC1 | -
MAR11712: Transport of Sphingomyelin (D18:1/20:0), Active | ATP [cytosol] + H2O [cytosol] + Sm (D18:1/20:0), Sphingomyelin [cytosol] => ADP [cytosol] + H+ [cytosol] + Pi [cytosol] + Sm (D18:1/20:0), Sphingomyelin [extracellular] | several | 7.6.2.2 | ABCB1 or ABCC1 | -
MAR11714: Transport of Sphingomyelin (D18:1/20:1), Active | ATP [cytosol] + H2O [cytosol] + Sm (D18:1/20:1), Sphingomyelin [cytosol] => ADP [cytosol] + H+ [cytosol] + Pi [cytosol] + Sm (D18:1/20:1), Sphingomyelin [extracellular] | several | 7.6.2.2 | ABCB1 or ABCC1 | -
MAR11716: Transport of Sphingomyelin (D18:1/21:0), Active | ATP [cytosol] + H2O [cytosol] + Sm (D18:1/21:0), Sphingomyelin [cytosol] => ADP [cytosol] + H+ [cytosol] + Pi [cytosol] + Sm (D18:1/21:0), Sphingomyelin [extracellular] | several | 7.6.2.2 | ABCB1 or ABCC1 | -
MAR11718: Transport of Sphingomyelin (D18:1/22:0), Active Transport | ATP [cytosol] + H2O [cytosol] + Sm (D18:1/22:0), Sphingomyelin [cytosol] => ADP [cytosol] + H+ [cytosol] + Pi [cytosol] + Sm (D18:1/22:0), Sphingomyelin [extracellular] | several | 7.6.2.2 | ABCB1 or ABCC1 | -
MAR11720: Transport of Sphingomyelin (D18:1/22:1), Active | ATP [cytosol] + H2O [cytosol] + Sm (D18:1/22:1), Sphingomyelin [cytosol] => ADP [cytosol] + H+ [cytosol] + Pi [cytosol] + Sm (D18:1/22:1), Sphingomyelin [extracellular] | several | 7.6.2.2 | ABCB1 or ABCC1 | -
MAR11722: Transport of Sphingomyelin (D18:1/23:0), Active | ATP [cytosol] + H2O [cytosol] + Sm (D18:1/23:0), Sphingomyelin [cytosol] => ADP [cytosol] + H+ [cytosol] + Pi [cytosol] + Sm (D18:1/23:0), Sphingomyelin [extracellular] | several | 7.6.2.2 | ABCB1 or ABCC1 | -
MAR11724: Transport of Sphingomyelin (D18:0/24:0), Active Transport | ATP [cytosol] + H2O [cytosol] + Sm (D18:0/24:0), Sphingomyelin [cytosol] => ADP [cytosol] + H+ [cytosol] + Pi [cytosol] + Sm (D18:0/24:0), Sphingomyelin [extracellular] | several | 7.6.2.2 | ABCB1 or ABCC1 | -
MAR11726: Transport of Sphingomyelin (D18:0/25:0), Active Transport | ATP [cytosol] + H2O [cytosol] + Sm (D18:0/25:0), Sphingomyelin [cytosol] => ADP [cytosol] + H+ [cytosol] + Pi [cytosol] + Sm (D18:0/25:0), Sphingomyelin [extracellular] | several | 7.6.2.2 | ABCB1 or ABCC1 | -
MAR11728: Transport of 2-Hydroxy-Isocaproate, Extracellular, Uptake | 2-Hydroxy-Isocaproate [extracellular] <=> 2-Hydroxy-Isocaproate [cytosol] | several | 7.6.2.2 | - | -
MAR11735: Transport of Glutarate, Extracellular | Glutarate [cytosol] => Glutarate [extracellular] | several | - | - | -
MAR11737: Transport of 7Z, 10Z-Hexadecadienoic Acid into Cytosol | H+ [inner mitochondria] + 7Z,10Z-hexadecadienoic acid [mitochondria] => H+ [mitochondria] + 7Z,10Z-hexadecadienoic acid [cytosol] | several | - | UCP1 | 20388489, 18628202, 11446442, 10428973
MAR11738: Transport of 7Z, 10Z-Hexadecadienoic Acid into Extracellular Space | ATP [cytosol] + H2O [cytosol] + 7Z,10Z-hexadecadienoic acid [cytosol] => ADP [cytosol] + H+ [cytosol] + Pi [cytosol] + 7Z,10Z-hexadecadienoic acid [extracellular] | several | - | - | 24653705, 9831619, 5555776, 23104810
MAR11741: Transport of 7, 10, 13-Hexadecatrienoic Acid into Cytosol | H+ [inner mitochondria] + (Z,Z,Z)-7,10,13-hexadecatrienoic acid [mitochondria] => H+ [mitochondria] + (Z,Z,Z)-7,10,13-hexadecatrienoic acid [cytosol] | several | - | UCP1 | 20388489, 18628202, 11446442, 10428973
MAR11742: Transport of 7, 10, 13-Hexadecatrienoic Acid into Extracellular Space | ATP [cytosol] + H2O [cytosol] + (Z,Z,Z)-7,10,13-hexadecatrienoic acid [cytosol] => ADP [cytosol] + H+ [cytosol] + Pi [cytosol] + (Z,Z,Z)-7,10,13-hexadecatrienoic acid [extracellular] | several | - | - | 24653705, 9831619, 5555776, 23104810
MAR11746: Transport of trans-delta-2-heptadecanoic acid, Mitochondrial | H+ [inner mitochondria] + trans-delta-2-heptadecanoic acid [mitochondria] => H+ [mitochondria] + trans-delta-2-heptadecanoic acid [cytosol] | several | - | UCP1 | 20388489, 18628202, 11446442, 10428973
MAR11747: Transport of trans-delta-2-heptadecanoic acid, Extracellular | ATP [cytosol] + H2O [cytosol] + trans-delta-2-heptadecanoic acid [cytosol] => ADP [cytosol] + H+ [cytosol] + Pi [cytosol] + trans-delta-2-heptadecanoic acid [extracellular] | several | - | - | 24653705, 9831619, 5555776, 23104810
MAR11750: Transport of Trans, Cis, Cis-2, 11, 14-Eicosatrienoic Acid | ATP [cytosol] + H2O [cytosol] + trans,cis,cis-2,11,14-eicosatrienoic acid [cytosol] => ADP [cytosol] + H+ [cytosol] + Pi [cytosol] + trans,cis,cis-2,11,14-eicosatrienoic acid [extracellular] | several | - | - | -
MAR11753: Transport of 5, 8, 11, 14, 17-Eicosapentenoic Acid, Mitochondrial | H+ [inner mitochondria] + 5,8,11,14,17-eicosapentenoic acid [mitochondria] => H+ [mitochondria] + 5,8,11,14,17-eicosapentenoic acid [cytosol] | several | - | UCP1 | 20388489, 18628202, 11446442, 10428973
MAR11754: Transport of 5, 8, 11, 14, 17-Eicosapentenoic Acid, Extracellular Space | ATP [cytosol] + H2O [cytosol] + 5,8,11,14,17-eicosapentenoic acid [cytosol] => ADP [cytosol] + H+ [cytosol] + Pi [cytosol] + 5,8,11,14,17-eicosapentenoic acid [extracellular] | several | - | - | 24653705, 9831619, 5555776, 23104810